One subsystem of EMBL GEMs Desulfotomaculum guttoideum DSM 4024, a genome-scale metabolic model of Desulfotomaculum guttoideum DSM 4024: 9 reactions and 11 genes.
The model file names no subsystems; reactions are grouped by the subsystem or pathway that their identifiers have in BiGG, VMH, KEGG or MetaCyc, so a group may be only a fragment of its pathway.

1. Alanine racemase, EC 5.1.1.1
   L-Alanine ⇌ D-Alanine  (cytosol)
   Genes: WP_092248344.1

2. L-alanine transaminase, EC 2.6.1.2
   2-Oxoglutarate + L-Alanine ⇌ L-Glutamate + Pyruvate  (cytosol)
   Genes: WP_092240765.1 or WP_092245894.1

3. Aspartate transaminase, EC 2.6.1.1
   2-Oxoglutarate + L-Aspartate ⇌ L-Glutamate + Oxaloacetate  (cytosol)
   Genes: WP_092241043.1

4. Aspartate semialdehyde dehydrogenase  irreversible, EC 1.2.1.11
   4-Phospho-L-aspartate + H+ + Nicotinamide adenine dinucleotide phosphate - reduced → L-Aspartate 4-semialdehyde + Nicotinamide adenine dinucleotide phosphate + Phosphate  (cytosol)
   Genes: WP_092249306.1

5. L-asparaginase, EC 3.5.1.38
   L-Asparagine + H2O → L-Aspartate + Ammonium  (cytosol)
   Genes: WP_025231205.1 or WP_092248112.1

6. Asparagine synthase (glutamine-hydrolysing), EC 6.3.5.4
   L-Aspartate + ATP + L-Glutamine + H2O → AMP + L-Asparagine + L-Glutamate + H+ + Diphosphate  (cytosol)
   Genes: WP_092247691.1

7. Asparagine synthetase, EC 6.3.1.1
   L-Aspartate + ATP + Ammonium → AMP + L-Asparagine + H+ + Diphosphate  (cytosol)
   Genes: WP_092240783.1

8. L-aspartate oxidase, EC 1.4.3.2
   L-Aspartate + H2O + O2 → Hydrogen peroxide + Ammonium + Oxaloacetate  (cytosol)
   Genes: WP_092244269.1

9. L-aspartase, EC 4.3.1.1
   L-Aspartate → Fumarate + Ammonium  (cytosol)
   Genes: WP_092246285.1

Subsystem: Alanine and Aspartate Metabolism